One subsystem of AGORA2 Streptococcus agalactiae CCUG 45061, a genome-scale metabolic model of Streptococcus agalactiae CCUG 45061, version 2.01: 18 reactions and 25 genes.

1. 1-Pyrroline-4-hydroxy-2-carboxylate aminohydrolase (decyclizing), EC 3.5.4.22
   1-Pyrroline-4-hydroxy-2-carboxylate + Water + proton ⇌ 2,5-Dioxopentanoate + Ammonium  (cytosol)
   Genes: SAG0075_RS113835

2. 5-deoxyadenosine nuclosidase
   5-Deoxyadenosine + Water → 5-deoxyribose + Adenine  (cytosol)

3. Adenosylmethionine Decarboxylase, EC 4.1.1.50
   S-Adenosyl-L-methionine + proton → S-Adenosylmethioninamine + Carbon dioxide  (cytosol)

4. L-Arginine:glycine amidinotransferase
   4-Aminobutanoate + L-arginine ⇌ 4-Guanidinobutanoate + Ornithine  (cytosol)
   Genes: SAG0075_RS117070 or fsa or SAG0075_RS117770

5. ornithine transaminase, EC 2.6.1.13
   2-Oxoglutarate + Ornithine → L-Glutamate 5-semialdehyde + L-glutamate  (cytosol)

6. glutamate 5-kinase, EC 2.7.2.11
   ATP + L-glutamate → ADP + L-Glutamate 5-phosphate  (cytosol)
   Genes: 1105267.3.986.peg

7. Arginine deiminase, EC 3.5.3.6
   L-arginine + Water → L-citrulline + Ammonium  (cytosol)
   Genes: (WP_000194841.1 or SAG0075_RS121475) or (WP_000194841.1 or SAG0075_RS121475)

8. Carbamate kinase, EC 2.7.2.2
   ATP + Carbon dioxide + Ammonium ⇌ ADP + Carbamoyl phosphate + 2 proton  (cytosol)
   Genes: arcC or SAG0075_RS121660 or WP_000237848.1 or SAG0075_RS121460

9. N-acetylornithine carbamoyltransferase, EC 2.1.3.9
   N(2)-acetyl-L-ornithine + Carbamoyl phosphate → N-Acetyl-L-citrulline + hydrogenphosphate  (cytosol)
   Genes: QOR44_RS01290 or tkt or SAG0075_RS117330 or QOR44_RS01285

10. Creatinine iminohydrolase
   creatinine + Water + proton ⇌ N-Methylhydantoin + Ammonium  (cytosol)
   Genes: SAG0075_RS113845

11. L-Erythro-4-Hydroxyglutamate:2-Oxoglutarate Aminotransferase, EC 2.6.1.1
   2-Oxoglutarate + erythro-4-hydroxy-L-glutamate(1-) → 4-hydroxy-2-oxoglutarate(2-) + L-glutamate  (cytosol)
   Genes: QOR44_RS02875 or SAG0075_RS112755

12. 2-dehydro-3-deoxy-phosphogluconate aldolase, EC 4.1.2.14
   4-hydroxy-2-oxoglutarate(2-) ⇌ glyoxylate + Pyruvate  (cytosol)
   Genes: ((SAG0075_RS118125 or SAG0075_RS113610) and (SAG0075_RS113610 or SAG0075_RS118125)) or (SAG0075_RS113610 or SAG0075_RS118125)

13. gamma-glutamyl-gamma aminobutyric acid dehydrogenase, EC 1.2.1.-
   gamma-glutamyl-gamma-butyraldehyde + Water + Nicotinamide adenine dinucleotide phosphate ⇌ gamma-glutamyl-gamma aminobutyric acid + 2 proton + Nicotinamide adenine dinucleotide phosphate - reduced  (cytosol)
   Genes: SAG0075_RS117635 or WP_000542446.1

14. Gamma-glutamyl-gamma aminobutyric acid dehydrogenase, NAD, EC 1.2.1.-
   gamma-glutamyl-gamma-butyraldehyde + Water + Nicotinamide adenine dinucleotide ⇌ gamma-glutamyl-gamma aminobutyric acid + 2 proton + Nicotinamide adenine dinucleotide - reduced  (cytosol)
   Genes: WP_000542446.1 or SAG0075_RS117635

15. methylthioadenosine nucleosidase, EC 3.2.2.16
   5-Methylthioadenosine + Water → 5-Methylthio-D-ribose + Adenine  (cytosol)
   Genes: SAG0075_RS119130 and SAG0075_RS119130

16. L-ProlineNADP+ 5-oxidoreductase, EC 1.5.1.2
   Nicotinamide adenine dinucleotide phosphate + L-proline ⇌ 1-Pyrroline-5-carboxylate + 2 proton + Nicotinamide adenine dinucleotide phosphate - reduced  (cytosol)
   Genes: WP_001865901.1 or SAG0075_RS115030

17. L-ProlineNAD+ 5-Oxidoreductase, EC 1.5.1.2, 1.5.99.8
   Nicotinamide adenine dinucleotide + L-proline → 1-Pyrroline-5-carboxylate + 2 proton + Nicotinamide adenine dinucleotide - reduced  (cytosol)
   Genes: WP_001865901.1 or SAG0075_RS115030

18. Succinylarginine dihydrolase, EC 2.6.1.69
   2 Water + 2 proton + N2-Succinyl-L-arginine → Carbon dioxide + 2 Ammonium + N2-Succinyl-L-ornithine  (cytosol)
   Genes: WP_000194841.1 or SAG0075_RS121475

Genes: SAG0075_RS113835, QOR44_RS01290, tkt, SAG0075_RS117330, QOR44_RS01285, SAG0075_RS117070, fsa, SAG0075_RS117770, WP_000194841.1, SAG0075_RS121475, arcC, SAG0075_RS121660, WP_000237848.1, SAG0075_RS121460, SAG0075_RS113845, SAG0075_RS118125, SAG0075_RS113610, QOR44_RS02875, SAG0075_RS112755, SAG0075_RS117635, WP_000542446.1, 1105267.3.986.peg, SAG0075_RS119130, WP_001865901.1, SAG0075_RS115030

Subsystem: Arginine and proline metabolism